Pyruvate metabolism in an organism or community that the file does not name
Subsystem of iEC1364_W_unique_geranyl (ivanmm25/FLYCOP_tools), a genome-scale metabolic model of an organism or community that the file does not name. It holds 11 reactions and 40 genes.
The model file names no subsystems; reactions are grouped by the subsystem or pathway that their identifiers have in BiGG, VMH, KEGG or MetaCyc, so a group may be only a fragment of its pathway.

1. Acetate kinase (ACKr), EC 2.7.2.1, 2.7.2.15
   ATP + Acetate ⇌ ADP + Acetyl phosphate  (cytosol)
   Genes: ECW_m3384 or ECW_m2485 or ECW_m2023

2. Phosphotransacetylase (PTAr), EC 2.3.1.8
   Phosphate + Acetyl-CoA ⇌ CoA + Acetyl phosphate  (cytosol)
   Genes: ECW_m2486 or ECW_m2677

3. Acetyl-CoA synthetase (ACS), EC 6.2.1.1
   ATP + CoA + Acetate → Acetyl-CoA + Diphosphate + AMP  (cytosol)
   Genes: ECW_m4435

4. Acetaldehyde dehydrogenase (acetylating) (ACALD), EC 1.2.1.10
   NAD+ + CoA + Acetaldehyde ⇌ Acetyl-CoA + NADH + H+  (cytosol)
   Genes: ECW_m0429 or ECW_m1331

5. Pyruvate synthase (POR5)
   CoA + Pyruvate + 2 Flavodoxin semi oxidized ⇌ Acetyl-CoA + H+ + CO2 + 2 Flavodoxin reduced  (cytosol)
   Genes: (ECW_m0737 and ECW_m1511) or (ECW_m3148 and ECW_m1511)

6. Alcohol dehydrogenase (ethanol) (ALCD2x), EC 1.1.1.1, 1.1.1.71
   NAD+ + Ethanol ⇌ NADH + H+ + Acetaldehyde  (cytosol)
   Genes: ECW_m1606 or ECW_m1331 or ECW_m0434

7. D-lactate dehydrogenase (LDH_D), EC 1.1.1.28
   NAD+ + D-Lactate ⇌ NADH + H+ + Pyruvate  (cytosol)
   Genes: ECW_m2335 or ECW_m1514

8. Pyruvate formate lyase (PFL), EC 2.3.1.54
   CoA + Pyruvate → Acetyl-CoA + Formate  (cytosol)
   Genes: (ECW_m1012 and ECW_m1013) or (ECW_m1012 and ECW_m3383) or (ECW_m4307 and ECW_m4308) or (ECW_m1012 and ECW_m1013 and ECW_m2808)

9. Formate-hydrogen lyase (FHL)
   H+ + Formate → CO2 + Hydrogen  (cytosol)
   Genes: (ECW_m4445 and ECW_m2704 and ECW_m2705 and ECW_m2706 and ECW_m2707 and ECW_m2708 and ECW_m2709 and ECW_m2710 and ECW_m2711 and ECW_m2712 and ECW_m2713) or (ECW_m4445 and ECW_m2920 and ECW_m2921 and ECW_m2922 and ECW_m2923 and ECW_m2924 and ECW_m2925) Closed in the default model.

10. Pyruvate decarboxylase (PYRDC), EC 4.1.1.1
   H+ + Pyruvate → Acetaldehyde + CO2  (cytosol)
   Genes: ECW_m4713

11. Oxaloacetate decarboxylase (OAADC), EC 1.1.1.38, 1.1.1.40, 4.1.1.3
   H+ + Oxaloacetate → CO2 + Pyruvate  (cytosol)
   Genes: ECW_m2024

Genes: ECW_m3384, ECW_m2485, ECW_m2023, ECW_m0429, ECW_m1331, ECW_m4435, ECW_m1606, ECW_m0434, ECW_m4445, ECW_m2704, ECW_m2705, ECW_m2706, ECW_m2707, ECW_m2708, ECW_m2709, ECW_m2710, ECW_m2711, ECW_m2712, ECW_m2713, ECW_m2920, ECW_m2921, ECW_m2922, ECW_m2923, ECW_m2924, ECW_m2925, ECW_m2335, ECW_m1514, ECW_m2024, ECW_m1012, ECW_m1013, ECW_m3383, ECW_m4307, ECW_m4308, ECW_m2808, ECW_m0737, ECW_m1511, ECW_m3148, ECW_m2486, ECW_m2677, ECW_m4713